Glycosphingolipid biosynthesis-lacto and neolacto series in Homo sapiens
Subsystem of ecModel_batch (SysBioChalmers/EnzymeConstrained_humanModels), a genome-scale metabolic model of Homo sapiens. It holds 27 reactions and 13 genes.

reaction | equation | compartment | EC | gene rule | PMID
HMR_0859No1: (No1) | LacCer pool [cytosol] + UDP-N-acetylglucosamine [cytosol] + 0.00029869 prot_Q9BYG0 [extracellular] => H+ [cytosol] + lc3Cer [cytosol] + UDP [cytosol] | several | - | B3GNT5 | -
HMR_0860No1: (No1) | lc3Cer [cytosol] + UDP-galactose [cytosol] + 5.4616e-08 prot_Q9Y5Z6 [extracellular] => H+ [cytosol] + lc4Cer [cytosol] + UDP [cytosol] | several | - | B3GALT1 | -
HMR_0865No1: (No1) | lc4Cer [cytosol] + UDP-galactose [cytosol] + 5.4616e-08 prot_Q8N5D6 [extracellular] => G00038 [cytosol] + H+ [cytosol] + UDP [cytosol] | several | - | GBGT1 | -
arm_HMR_0875: (arm) | lc3Cer + UDP-galactose => pmet_HMR_0875 | cytosol | - | B4GALT1 or B4GALT2 or B4GALT4 or B4GALT3 | -
HMR_0875No1: (No1) | 5.4616e-08 prot_P15291 [extracellular] + pmet_HMR_0875 [cytosol] => H+ [cytosol] + paragloboside [cytosol] + UDP [cytosol] | several | - | B4GALT1 | -
HMR_0876No1: (No1) | CMP-N-acetylneuraminate [cytosol] + paragloboside [cytosol] + 0.00047081 prot_Q9Y274 [extracellular] => CMP [cytosol] + H+ [cytosol] + sialyl-3-paragloboside [cytosol] | several | - | ST3GAL6 | -
HMR_0877No1: (No1) | CMP-N-acetylneuraminate [cytosol] + sialyl-3-paragloboside [cytosol] + 0.016033 prot_Q92185 [extracellular] => 3,8-LD1 [cytosol] + CMP [cytosol] + H+ [cytosol] | several | - | ST8SIA1 | -
arm_HMR_0889: (arm) | paragloboside + UDP-N-acetylglucosamine => pmet_HMR_0889 | cytosol | - | B3GNT2 or B4GAT1 or B3GNT4 | -
HMR_0889No1: (No1) | 0.0015694 prot_Q9NY97 [extracellular] + pmet_HMR_0889 [cytosol] => H+ [cytosol] + nLc5Cer [cytosol] + UDP [cytosol] | several | - | B3GNT2 | -
arm_HMR_0890: (arm) | nLc5Cer + UDP-galactose => pmet_HMR_0890 | cytosol | - | B4GALT1 or B4GALT2 or B4GALT4 or B4GALT3 | -
HMR_0890No1: (No1) | 5.4616e-08 prot_P15291 [extracellular] + pmet_HMR_0890 [cytosol] => H+ [cytosol] + nLc6Cer [cytosol] + UDP [cytosol] | several | - | B4GALT1 | -
arm_HMR_0891: (arm) | nLc6Cer + UDP-N-acetylglucosamine => pmet_HMR_0891 | cytosol | - | B3GNT2 or B4GAT1 or B3GNT4 | -
HMR_0891No1: (No1) | 0.0015694 prot_Q9NY97 [extracellular] + pmet_HMR_0891 [cytosol] => H+ [cytosol] + nLc7Cer [cytosol] + UDP [cytosol] | several | - | B3GNT2 | -
HMR_0891No2: (No2) | 0.00029869 prot_O43505 [extracellular] + pmet_HMR_0891 [cytosol] => H+ [cytosol] + nLc7Cer [cytosol] + UDP [cytosol] | several | - | B4GAT1 | -
HMR_0891No3: (No3) | 0.0015694 prot_Q9C0J1 [extracellular] + pmet_HMR_0891 [cytosol] => H+ [cytosol] + nLc7Cer [cytosol] + UDP [cytosol] | several | - | B3GNT4 | -
HMR_0906No1: (No1) | nLc6Cer [cytosol] + UDP-N-acetylglucosamine [cytosol] + 0.003781 prot_Q8N0V5 [extracellular] => G00077 [cytosol] + H+ [cytosol] + UDP [cytosol] | several | - | GCNT2 | -
HMR_0910No1: (No1) | CMP-N-acetylneuraminate [cytosol] + nLc6Cer [cytosol] + 0.00047081 prot_Q9Y274 [extracellular] => CMP [cytosol] + H+ [cytosol] + VI3NeuAc-nLc6Cer [cytosol] | several | - | ST3GAL6 | -
HMR_0890No2: (No2) | 5.4616e-08 prot_O60909 [extracellular] + pmet_HMR_0890 [cytosol] => H+ [cytosol] + nLc6Cer [cytosol] + UDP [cytosol] | several | - | B4GALT2 | -
HMR_0890No3: (No3) | 7.716e-05 prot_O60513 [extracellular] + pmet_HMR_0890 [cytosol] => H+ [cytosol] + nLc6Cer [cytosol] + UDP [cytosol] | several | - | B4GALT4 | -
HMR_0890No4: (No4) | 5.4616e-08 prot_O60512 [extracellular] + pmet_HMR_0890 [cytosol] => H+ [cytosol] + nLc6Cer [cytosol] + UDP [cytosol] | several | - | B4GALT3 | -
HMR_0889No2: (No2) | pmet_HMR_0889 [cytosol] + 0.00029869 prot_O43505 [extracellular] => H+ [cytosol] + nLc5Cer [cytosol] + UDP [cytosol] | several | - | B4GAT1 | -
HMR_0889No3: (No3) | 0.0015694 prot_Q9C0J1 [extracellular] + pmet_HMR_0889 [cytosol] => H+ [cytosol] + nLc5Cer [cytosol] + UDP [cytosol] | several | - | B3GNT4 | -
HMR_0875No2: (No2) | 5.4616e-08 prot_O60909 [extracellular] + pmet_HMR_0875 [cytosol] => H+ [cytosol] + paragloboside [cytosol] + UDP [cytosol] | several | - | B4GALT2 | -
HMR_0875No3: (No3) | 7.716e-05 prot_O60513 [extracellular] + pmet_HMR_0875 [cytosol] => H+ [cytosol] + paragloboside [cytosol] + UDP [cytosol] | several | - | B4GALT4 | -
HMR_0875No4: (No4) | 5.4616e-08 prot_O60512 [extracellular] + pmet_HMR_0875 [cytosol] => H+ [cytosol] + paragloboside [cytosol] + UDP [cytosol] | several | - | B4GALT3 | -
HMR_0912: UDP-Alpha-D-Galactose:Sphingosine 1-Beta-Galactosyltransferase | sphingosine + UDP-galactose => H+ + psychosine + UDP | cytosol | 2.4.1.23 | - | -
HMR_0912_REV: (reversible) | H+ + psychosine + UDP => sphingosine + UDP-galactose | cytosol | 2.4.1.23 | - | -